One subsystem of AGORA2 Salmonella enterica subsp enterica serovar Dublin str SL1438, a genome-scale metabolic model of Salmonella enterica subsp enterica serovar Dublin str SL1438, version 2.01: 13 reactions and 24 genes.

reaction | equation | compartment | EC | gene rule | PMID
Alanyl Aminopeptidase (Cys-Gly) | L-cysteinylglycine + H2O => L-cysteine + Glycine | cytosol | 3.4.11.1, 3.4.11.2, 3.4.11.23, 3.4.13.-, 3.4.13.18 | (SEEDSL_RS46515 or WP_001018214.1) or SEEDSL_RS26570 or SEEDSL_RS32685 or SEEDSL_RS39090 or SEEDSL_RS28260 or (WP_000133534.1 or SEEDSL_RS29805) or (SEEDSL_RS28260 or SEEDSL_RS26385) | -
Gamma-Glutamylcysteine Synthetase | ATP + L-cysteine + L-glutamate => ADP + gamma-L-Glutamyl-L-cysteine + H+ + phosphate | cytosol | 6.3.2.2 | WP_000611821.1 or SEEDSL_RS30780 or WP_001196902.1 | -
Glutathione Synthetase | ATP + gamma-L-Glutamyl-L-cysteine + Glycine => ADP + Reduced glutathione + H+ + phosphate | cytosol | 6.3.2.3 | SEEDSL_RS41385 or WP_000593252.1 | -
Glutathione: 15-HPETE oxidoreductase | 15(S)-HPETE(1-) + 2 Reduced glutathione <=> Oxidized glutathione + H2O + (15S)-15-Hydroxy-5,8,11-cis-13-trans-eicosatetraenoate | cytosol | - | WP_001181565.1 or SEEDSL_RS35030 | -
glutathione disulfide reductase | 2 Reduced glutathione + NADP+ <=> Oxidized glutathione + H+ + NADPH | cytosol | 1.8.1.7 | SEEDSL_RS45665 | -
Glutathione Peroxidase | 2 Reduced glutathione + Hydrogen peroxide => Oxidized glutathione + 2 H2O | cytosol | 1.11.1.9 | (WP_001181565.1 or SEEDSL_RS35030) or (WP_001181565.1 or SEEDSL_RS35030) | -
Glutathione:poly(4-glutamyl-cysteinyl)glycine 4-glutamylcysteinyltransferase | (gamma-Glutamylcysteine)n-glycine + Reduced glutathione <=> [Glu(-Cys)]n+1-Gly + Glycine | cytosol | - | WP_000805110.1 | -
(5-L-Glutamyl)-L-Amino-Acid 5-Glutamyltransferase (Cyclizing) | gamma-L-Glutamyl-L-cysteine => 5-oxoprolinate + L-cysteine | cytosol | 2.3.2.4 | WP_001219167.1 | -
5-Oxoproline Amidohydrolase (ATP-Hydrolysing) (Ir) | 5-oxoprolinate + ATP + 2 H2O => ADP + L-glutamate + H+ + phosphate | cytosol | 3.5.2.9 | WP_000105553.1 or SEEDSL_RS41465 | -
(5-Glutamyl)-peptide:amino-acid 5-glutamyltransferase | L-3-Cyanoalanine + L-glutamate + H+ <=> gamma-Glutamyl-beta-cyanoalanine + H2O | cytosol | 2.3.2.2 | SEEDSL_RS45885 | -
(5-Glutamyl)-peptide:amino-acid 5-glutamyltransferase | L-3-Cyanoalanine + L-glutamate + 2 H+ => gamma-Glutamyl-3-aminopropiononitrile + CO2 + H2O | cytosol | 2.3.2.2 | SEEDSL_RS45885 | -
Gamma-glutamyltransferase | L-cysteinylglycine + L-glutamate => Reduced glutathione + H2O | cytosol | 2.3.2.2 | SEEDSL_RS45885 | -
trypanothione:hydroperoxide oxidoreductase | N1,N8-Bis(glutathionyl)spermidine + Hydroperoxide <=> H2O + ROH + Trypanothione disulfide | cytosol | - | WP_001068686.1 or WP_000152297.1 | -

Genes: SEEDSL_RS45885, SEEDSL_RS46515, WP_001018214.1, SEEDSL_RS26570, SEEDSL_RS32685, SEEDSL_RS39090, SEEDSL_RS28260, WP_000133534.1, SEEDSL_RS29805, SEEDSL_RS26385, WP_000611821.1, SEEDSL_RS30780, WP_001196902.1, WP_001181565.1, SEEDSL_RS35030, SEEDSL_RS45665, SEEDSL_RS41385, WP_000593252.1, WP_000105553.1, SEEDSL_RS41465, WP_000805110.1, WP_001068686.1, WP_000152297.1, WP_001219167.1

Subsystem: Glutathione metabolism